Chloroalkane and chloroalkene degradation in Roseiflexus castenholzii (strain DSM 13941 / HLO8)
Subsystem of Path2Models BMID000000141370, a genome-scale metabolic model of Roseiflexus castenholzii (strain DSM 13941 / HLO8). It holds 10 reactions and 15 genes.
The model assigns no subsystems; reactions are grouped by the KEGG pathway of their KEGG reaction, so a group may be only a fragment of its pathway. Arrows are two-way because the pipeline did not curate directions.

- 2 H(+) + reduced ferredoxin + H2O + ATP + acetylene ⇌ oxidized ferredoxin + ADP + phosphate + ethene in the intracellular. reduced ferredoxin:acetylene oxidoreductase (ATP-hydrolysing) (EC 1.18.6.1), encoded by Rcas_4040 or Rcas_4041 or Rcas_4043. KEGG R05496.
- H2O + trans-3-Chloroallyl aldehyde ⇌ 2 H(+) + 3-chloroacrylate in the intracellular. R05237 (EC 1.2.1.3), encoded by Rcas_0272 or Rcas_1222. KEGG R05237.
- H2O + cis-3-Chloroallyl aldehyde ⇌ 2 H(+) + cis-3-Chloroacrylic acid in the intracellular. R05238 (EC 1.2.1.3), encoded by Rcas_0272 or Rcas_1222. KEGG R05238.
- 2 H2O + trichloroacetate ⇌ 4 H(+) + oxalate(2-) + 3 Cl(-) in the intracellular. R09157 (EC 3.8.1.-), encoded by Rcas_4181. KEGG R09157.
- H(+) + glycolate + Cl(-) ⇌ chloroacetate + H2O in the intracellular. Chloroacetic acid halidohydrolase (EC 3.8.1.10, 3.8.1.2, 3.8.1.3, 3.8.1.9), encoded by Rcas_1001 or Rcas_0599 or MetaCyc_GH89_606_MONOMER or MetaCyc_GH89_3440_MONOMER. KEGG R05287.
- 2 H(+) + NADH(2-) + chloroacetate ⇌ chloroacetaldehyde + H2O + NAD(+) in the intracellular. Chloroacetaldehyde:NAD+ oxidoreductase (EC 1.2.1.-, 1.2.1.3), encoded by Rcas_0272 or Rcas_1222 or MetaCyc_GH89_2436_MONOMER. KEGG R05286.
- H(+) + NADH(2-) + trans-3-Chloroallyl aldehyde ⇌ 3-chloroprop-2-en-1-ol + NAD(+) in the intracellular. trans-3-Chloro-2-propene-1-ol:NAD+ oxidoreductase (EC 1.1.1.1), encoded by Rcas_3224 or Rcas_4434. KEGG R05233.
- H(+) + NADH(2-) + cis-3-Chloroallyl aldehyde ⇌ cis-3-chloroprop-2-en-1-ol + NAD(+) in the intracellular. cis-3-chloro-2-propene-1-ol:NAD+ oxidoreductase (EC 1.1.1.1), encoded by Rcas_3224 or Rcas_4434. KEGG R05234.
- 4 H(+) + 3 Cl(-) + glyoxylate + NAD(+) ⇌ H(+) + NADH(2-) + trichloroethene + H2O + dioxygen in the intracellular. toluene dioxygenase (EC 1.14.12.11), encoded by Rcas_0311 or Rcas_2708. KEGG R09151.
- 5 H(+) + 2 formate + 3 Cl(-) + NAD(+) ⇌ H(+) + NADH(2-) + trichloroethene + 2 H2O + dioxygen in the intracellular. toluene dioxygenase (EC 1.14.12.11), encoded by Rcas_0311 or Rcas_2708. KEGG R09152.

Genes: Rcas_1001, Rcas_0599, MetaCyc_GH89_606_MONOMER, MetaCyc_GH89_3440_MONOMER, Rcas_4040, Rcas_4041, Rcas_4043, Rcas_3224, Rcas_4434, Rcas_0272, Rcas_1222, MetaCyc_GH89_2436_MONOMER, Rcas_0311, Rcas_2708, Rcas_4181